Lysine biosynthesis - Brucella suis VBI22
KEGG pathway bsv00300
Organism: Brucella suis VBI22 (Prokaryotes > Bacteria > Alphaproteobacteria > Brucella)
The steps and any description are KEGG's general ones. This genome's genes are matched to them by orthology.
Class: Metabolism > Amino acid metabolism

[Lysine biosynthesis, succinyl-DAP pathway, aspartate => lysine (module M00016, complete in this genome)]
Step 1: L-Aspartate => 4-Phospho-L-aspartate. ATP + L-Aspartate <=> ADP + 4-Phospho-L-aspartate (R00480, EC 2.7.2.4). Catalysed by aspartate kinase: BSVBI22_A1867.
Step 2: 4-Phospho-L-aspartate => L-Aspartate 4-semialdehyde. L-Aspartate 4-semialdehyde + Orthophosphate + NADP+ <=> 4-Phospho-L-aspartate + NADPH + H+ (R02291, EC 1.2.1.11). Catalysed by aspartate-semialdehyde dehydrogenase: asd (BSVBI22_B0879).
Step 3: L-Aspartate 4-semialdehyde => (2S,4S)-4-Hydroxy-2,3,4,5-tetrahydrodipicolinate. L-Aspartate 4-semialdehyde + Pyruvate <=> (2S,4S)-4-Hydroxy-2,3,4,5-tetrahydrodipicolinate + H2O (R10147, EC 4.3.3.7). Catalysed by 4-hydroxy-tetrahydrodipicolinate synthase: dapA (BSVBI22_A0642), BSVBI22_B0402.
Step 4: (2S,4S)-4-Hydroxy-2,3,4,5-tetrahydrodipicolinate => 2,3,4,5-Tetrahydrodipicolinate. 2,3,4,5-Tetrahydrodipicolinate + NAD+ + H2O <=> (2S,4S)-4-Hydroxy-2,3,4,5-tetrahydrodipicolinate + NADH + H+ (R04198, EC 1.17.1.8). Catalysed by 4-hydroxy-tetrahydrodipicolinate reductase: dapB (BSVBI22_B1042). Alternatively: 2,3,4,5-Tetrahydrodipicolinate + NADP+ + H2O <=> (2S,4S)-4-Hydroxy-2,3,4,5-tetrahydrodipicolinate + NADPH + H+ (R04199, EC 1.17.1.8). Catalysed by 4-hydroxy-tetrahydrodipicolinate reductase: dapB.
Step 5: 2,3,4,5-Tetrahydrodipicolinate => N-Succinyl-2-L-amino-6-oxoheptanedioate. Succinyl-CoA + 2,3,4,5-Tetrahydrodipicolinate + H2O <=> CoA + N-Succinyl-2-L-amino-6-oxoheptanedioate (R04365, EC 2.3.1.117). Catalysed by 2,3,4,5-tetrahydropyridine-2,6-dicarboxylate N-succinyltransferase: dapD (BSVBI22_B1019).
Step 6: N-Succinyl-2-L-amino-6-oxoheptanedioate <=> N-Succinyl-LL-2,6-diaminoheptanedioate. N-Succinyl-LL-2,6-diaminoheptanedioate + 2-Oxoglutarate <=> N-Succinyl-2-L-amino-6-oxoheptanedioate + L-Glutamate (R04475, EC 2.6.1.17). Catalysed by acetylornithine/N-succinyldiaminopimelate aminotransferase: argD (BSVBI22_A0302).
Step 7: N-Succinyl-LL-2,6-diaminoheptanedioate => LL-2,6-Diaminoheptanedioate. N-Succinyl-LL-2,6-diaminoheptanedioate + H2O <=> Succinate + LL-2,6-Diaminoheptanedioate (R02734, EC 3.5.1.18). Catalysed by succinyl-diaminopimelate desuccinylase: dapE (BSVBI22_B1022).
Step 8: LL-2,6-Diaminoheptanedioate <=> meso-2,6-Diaminoheptanedioate (R02735, EC 5.1.1.7). Catalysed by diaminopimelate epimerase: dapF (BSVBI22_A1928).
Step 9: meso-2,6-Diaminoheptanedioate => L-Lysine. meso-2,6-Diaminoheptanedioate <=> L-Lysine + CO2 (R00451, EC 4.1.1.20). Catalysed by diaminopimelate decarboxylase: lysA (BSVBI22_A1979).

[Further reactions]
  meso-2,6-Diaminoheptanedioate => UDP-N-acetylmuramoyl-L-alanyl-gamma-D-glutamyl-meso-2,6-diaminopimelate. ATP + UDP-N-acetylmuramoyl-L-alanyl-D-glutamate + meso-2,6-Diaminoheptanedioate <=> ADP + Orthophosphate + UDP-N-acetylmuramoyl-L-alanyl-gamma-D-glutamyl-meso-2,6-diaminopimelate (R02788, EC 6.3.2.13). Catalysed by UDP-N-acetylmuramoyl-L-alanyl-D-glutamate--2,6-diaminopimelate ligase: murE (BSVBI22_A1430).
  UDP-N-acetylmuramoyl-L-alanyl-gamma-D-glutamyl-meso-2,6-diaminopimelate => UDP-N-acetylmuramoyl-L-alanyl-D-glutamyl-6-carboxy-L-lysyl-D-alanyl-D-alanine. ATP + UDP-N-acetylmuramoyl-L-alanyl-gamma-D-glutamyl-meso-2,6-diaminopimelate + D-Alanyl-D-alanine <=> ADP + Orthophosphate + UDP-N-acetylmuramoyl-L-alanyl-D-glutamyl-6-carboxy-L-lysyl-D-alanyl-D-alanine (R04617, EC 6.3.2.10). Catalysed by UDP-N-acetylmuramoyl-tripeptide--D-alanyl-D-alanine ligase: murF (BSVBI22_A1429).
  L-Homoserine <=> L-Aspartate 4-semialdehyde. L-Homoserine + NAD+ <=> L-Aspartate 4-semialdehyde + NADH + H+ (R01773, EC 1.1.1.3). Catalysed by homoserine dehydrogenase: hom (BSVBI22_A1270).
  L-Homoserine <=> L-Aspartate 4-semialdehyde. L-Homoserine + NADP+ <=> L-Aspartate 4-semialdehyde + NADPH + H+ (R01775, EC 1.1.1.3). Catalysed by homoserine dehydrogenase: hom.

[Modules complete in this genome]
  Lysine biosynthesis, succinyl-DAP pathway, aspartate => lysine (M00016)
